One subsystem of Pan_Lac_Representatives-Multi (Chrats-Melkonian/mi_cheese), a genome-scale metabolic model of an organism or community that the file does not name: 78 reactions and 56 genes.

reaction | equation | compartment | EC | gene rule | PMID
Dihydroneopterin triphosphate pyrophosphatase | H2O + 2-Amino-4-hydroxy-6-(erythro-1,2,3-trihydroxypropyl)dihydropteridine triphosphate => Dihydroneopterin monophosphate + H+ + Diphosphate | C_c | 3.6.1.67 | OG5126_CHCC3053_05620 | -
Dihydroneopterin monophosphate dephosphorylase | Dihydroneopterin monophosphate [C_c] + H2O [C_c] => Dihydroneopterin [C_c] + Phosphate [cytosol] | several | 3.6.1, 3.6.1.- | OG5126_CHCC3053_05620 | -
potassium reversible transport  via proton symport | potassium [C_e] + H+ [C_e] <=> H+ [C_c] + potassium [cytosol] | several | - | OG2377_CHCC11877_02487 | -
L-alanine transport via ABC system | H2O [C_c] + L-Alanine [C_e] + ATP [C_c] => ADP [C_c] + Phosphate [cytosol] + L-Alanine [C_c] + H+ [C_c] | several | - | unknown gene and OG5174_CHCC3053_01404 | -
L-alanine dehydrogenase | H2O [C_c] + L-Alanine [C_c] + NAD+ [cytosol] => Pyruvate [cytosol] + Ammonium [cytosol] + H+ [C_c] + NADH [cytosol] | several | 1.4.1.1 | OG5458_CHCC3053_05703 or unknown gene | -
pyruvate formate lyase | Pyruvate [cytosol] + CoA [C_c] <=> Acetyl-CoA [cytosol] + Formate [cytosol] | several | - | OG394_CHCC6086_00987 | -
Acetyl-CoA ACP transacylase | Acetyl-CoA [cytosol] + acyl carrier protein [cytosol] <=> CoA [C_c] + Acetyl-ACP [C_c] | several | 2.3.1.38 | OG593_CHCC10675_00782 | -
beta-ketoacyl-ACP synthase | Malonyl-[acyl-carrier protein] [C_c] + H+ [C_c] + Acetyl-ACP [C_c] => Acetoacetyl-ACP [C_c] + acyl carrier protein [cytosol] + CO2 [cytosol] | several | 2.3.1.41 | unknown gene and OG593_CHCC10675_00782 | -
b-ketoacyl synthetase (n-C16:1) | 7 Malonyl-CoA [C_c] + Acetyl-CoA [cytosol] + 13 NADPH [cytosol] + 19 H+ [C_c] => 7 CO2 [cytosol] + 13 NADP+ [cytosol] + Hexadecenoate (n-C16:1) [C_c] + 6 H2O [C_c] + 8 CoA [C_c] | several | 2.3.1.41 | unknown gene and OG593_CHCC10675_00782 | -
b-ketoacyl synthetase (n-C14:0) | 6 Malonyl-CoA [C_c] + Acetyl-CoA [cytosol] + 12 NADPH [cytosol] + 17 H+ [C_c] => 6 CO2 [cytosol] + Tetradecanoate (n-C14:0) [C_c] + 12 NADP+ [cytosol] + 5 H2O [C_c] + 7 CoA [C_c] | several | 2.3.1.41 | unknown gene and OG593_CHCC10675_00782 | -
b-ketoacyl synthetase (palmitate, n-C16:0) | 7 Malonyl-CoA [C_c] + Acetyl-CoA [cytosol] + 14 NADPH [cytosol] + 20 H+ [C_c] => 7 CO2 [cytosol] + 14 NADP+ [cytosol] + 6 H2O [C_c] + Hexadecanoate (n-C16:0) [cytosol] + 8 CoA [C_c] | several | 2.3.1.41 | unknown gene and OG593_CHCC10675_00782 | -
b-ketoacyl synthetase (C20:0) | 9 Malonyl-CoA [C_c] + Acetyl-CoA [cytosol] + 18 NADPH [cytosol] + 26 H+ [C_c] => 9 CO2 [cytosol] + Fatty Acid (C20:0) [C_c] + 18 NADP+ [cytosol] + 8 H2O [C_c] + 10 CoA [C_c] | several | 2.3.1.41 | unknown gene and OG593_CHCC10675_00782 | -
beta-ketoacyl-ACP synthase (2) | Acetyl-CoA [cytosol] + Malonyl-[acyl-carrier protein] [C_c] + H+ [C_c] => Acetoacetyl-ACP [C_c] + CO2 [cytosol] + CoA [C_c] | several | 2.3.1.180 | unknown gene and OG593_CHCC10675_00782 | -
b-ketoacyl synthetase (n-C18:1) | 8 Malonyl-CoA [C_c] + Acetyl-CoA [cytosol] + 15 NADPH [cytosol] + 22 H+ [C_c] => 8 CO2 [cytosol] + Octadecenoate (n-C18:1) [C_c] + 15 NADP+ [cytosol] + 7 H2O [C_c] + 9 CoA [C_c] | several | 2.3.1.41 | unknown gene and OG593_CHCC10675_00782 | -
b-ketoacyl synthetase (octadecanoate) | 8 Malonyl-CoA [C_c] + Acetyl-CoA [cytosol] + 16 NADPH [cytosol] + 23 H+ [C_c] => 8 CO2 [cytosol] + octadecanoate (n-C18:0) [C_c] + 16 NADP+ [cytosol] + 7 H2O [C_c] + 9 CoA [C_c] | several | 2.3.1.41 | unknown gene and OG593_CHCC10675_00782 | -
b-ketoacyl synthetase (Iso-C16:0) | 17 H+ [C_c] + 6 Malonyl-CoA [C_c] + 12 NADPH [cytosol] + Isobutyryl-CoA [C_c] => 6 CO2 [cytosol] + Fatty acid (iso-C16:0) [C_c] + 12 NADP+ [cytosol] + 5 H2O [C_c] + 7 CoA [C_c] | several | 2.3.1.41 | unknown gene and OG593_CHCC10675_00782 | -
sodium proton antiporter (H:NA is 1:1) | Sodium [C_c] + H+ [C_e] <=> H+ [C_c] + Sodium [C_e] | several | - | unknown gene or OG5196_CHCC3053_06186 | -
b-ketoacyl synthetase (Iso-C16:1) | 16 H+ [C_c] + 6 Malonyl-CoA [C_c] + 11 NADPH [cytosol] + Isobutyryl-CoA [C_c] => 6 CO2 [cytosol] + Fatty acid (Iso-C16:1) [C_c] + 11 NADP+ [cytosol] + 5 H2O [C_c] + 7 CoA [C_c] | several | 2.3.1.41 | unknown gene and OG593_CHCC10675_00782 | -
Carbamate kinase | CO2 [cytosol] + Ammonium [cytosol] + ATP [C_c] => Carbamoyl phosphate [C_c] + ADP [C_c] + 2 H+ [C_c] | several | 2.7.2.2 | OG5713_CHCC3053_02505 or unknown gene | -
Pyrazinamidase | H2O [C_c] + Maleamate [C_c] => Ammonium [cytosol] + Maleate [C_c] | several | 3.5.1.107 | OG6659_CHCC3053_01388 | -
nicotinamidase | H2O [C_c] + Nicotinamide [C_c] => Nicotinate [C_c] + Ammonium [cytosol] | several | 3.5.1.19 | OG6659_CHCC3053_01388 | -
UDP-N-acetyl-D-glucosamine 2-epimerase (Hydrolysis) | H2O [C_c] + UDP-N-acetyl-D-glucosamine [C_c] <=> UDP [C_c] + H+ [C_c] + N-Acetyl-D-mannosamine [cytosol] | several | 5.1.3.14 | OG5449_CHCC3053_04474 or unknown gene | -
minor teichoic acid synthesis (n=30) | 30 H2O + 30 UDP-N-acetyl-D-galactosamine + 30 UDPglucose => 30 UDP + 60 H+ + 30 UMP + minor teichoic acid (acetylgalactosamine glucose phosphate, n=30) | C_c | - | unknown genes and (OG2930_NP_267075.1 or unknown gene) and OG5345_CHCC3053_02478 | -
Squalene synthase | 2 Farnesyl diphosphate [C_c] + H+ [C_c] + NADPH [cytosol] => 2 Diphosphate [C_c] + NADP+ [cytosol] + Squalene [C_c] | several | 2.5.1.21 | OG5106_CHCC6086_02578 | -
glutamate synthase (NADH2) | L-Glutamine [C_c] + 2-Oxoglutarate [cytosol] + H+ [C_c] + NADH [cytosol] => 2 L-Glutamate [C_c] + NAD+ [cytosol] | several | 1.4.1.14 | OG459_CHCC2289_01794 and (unknown gene or OG378_CHCC3370_01956) | -
b-ketoacyl synthetase (Anteiso-C19:0) | 7 Malonyl-CoA [C_c] + 14 NADPH [cytosol] + 2-Methylbutanoyl-CoA [C_c] + 20 H+ [C_c] => 7 CO2 [cytosol] + 14 NADP+ [cytosol] + 6 H2O [C_c] + Fatty Acid (Anteiso-C19:0) [C_c] + 8 CoA [C_c] | several | 2.3.1.41 | unknown gene and OG593_CHCC10675_00782 | -
Potassium ABC transporter | potassium [C_e] + H2O [C_c] + ATP [C_c] => Phosphate [cytosol] + potassium [cytosol] + ADP [C_c] + H+ [C_c] | several | 3.6.3.10, 3.6.3.12 | (unknown gene or OG2655_CHCC6086_01383) and unknown gene and (OG2833_CHCC10675_02351 or unknown gene) | -
b-ketoacyl synthetase (Anteiso-C15:0) | 5 Malonyl-CoA [C_c] + 10 NADPH [cytosol] + 2-Methylbutanoyl-CoA [C_c] + 14 H+ [C_c] => 5 CO2 [cytosol] + Fatty acid (Anteiso-C15:0) [C_c] + 10 NADP+ [cytosol] + 4 H2O [C_c] + 6 CoA [C_c] | several | 2.3.1.41 | unknown gene and OG593_CHCC10675_00782 | -
b-ketoacyl synthetase (Iso-C15:0) | Isovaleryl-CoA [C_c] + 5 Malonyl-CoA [C_c] + 10 NADPH [cytosol] + 14 H+ [C_c] => 5 CO2 [cytosol] + 10 NADP+ [cytosol] + 4 H2O [C_c] + 6 CoA [C_c] + Fatty acid (Iso-C15:0) [C_c] | several | 2.3.1.41 | unknown gene and OG593_CHCC10675_00782 | -
b-ketoacyl synthetase (Iso-C14:0) | 14 H+ [C_c] + 5 Malonyl-CoA [C_c] + 10 NADPH [cytosol] + Isobutyryl-CoA [C_c] => 5 CO2 [cytosol] + 10 NADP+ [cytosol] + Fatty acid (Iso-C14:0) [C_c] + 4 H2O [C_c] + 6 CoA [C_c] | several | 2.3.1.41 | unknown gene and OG593_CHCC10675_00782 | -
Indole-3-pyruvate decarboxylase | Indolepyruvate [C_c] + H+ [C_c] <=> CO2 [cytosol] + Indole-3-acetaldehyde [C_c] | several | 4.1.1.74 | OG5080_CHCC6086_01565 | -
b-ketoacyl synthetase (Iso-C17:1) | Isovaleryl-CoA [C_c] + 6 Malonyl-CoA [C_c] + 11 NADPH [cytosol] + 16 H+ [C_c] => 6 CO2 [cytosol] + Fatty acid (Iso-C17:1) [C_c] + 11 NADP+ [cytosol] + 5 H2O [C_c] + 7 CoA [C_c] | several | 2.3.1.41 | unknown gene and OG593_CHCC10675_00782 | -
glycerol kinase (reversible) | Glycerol + ATP => Glycerol 3-phosphate + H+ + ADP | C_c | 2.7.1.30 | OG450_CHCC12076_00415 | -
aspartate kinase, irreversible | ATP [C_c] + L-Aspartate [C_c] => ADP [C_c] + 4-Phospho-L-aspartate [cytosol] | several | 2.7.2.4 | unknown gene or OG477_llmg_1820 | -
maltose transport via ABC system | H2O [C_c] + Maltose [C_e] + ATP [C_c] => Phosphate [cytosol] + ADP [C_c] + H+ [C_c] + Maltose [cytosol] | several | 3.6.3.19 | unknown gene and OG546_CHCC6052_00872 | -
5-amino-6-(5-phosphoribosylamino)uracil reductase | NADPH [cytosol] + H+ [C_c] + 5-Amino-6-(5'-phosphoribosylamino)uracil [C_c] => NADP+ [cytosol] + 5-Amino-6-(5'-phosphoribitylamino)uracil [C_c] | several | 1.1.1.193 | OG1770_CHCC10675_00114 | -
pyrimidine phosphatase | H2O [C_c] + 5-Amino-6-(5'-phosphoribitylamino)uracil [C_c] => Phosphate [cytosol] + 4-(1-D-Ribitylamino)-5-aminouracil [C_c] | several | 3.1.3.-, 3.1.3.104 | OG339_CHCC3053_03866 and OG1179_CHCC6086_00634 | -
riboflavin synthase | 3,4-dihydroxy-2-butanone 4-phosphate [C_c] + 4-(1-D-Ribitylamino)-5-aminouracil [C_c] => 2 H2O [C_c] + 6,7-Dimethyl-8-(1-D-ribityl)lumazine [C_c] + Phosphate [cytosol] | several | 2.5.1.9 | OG1179_CHCC6086_00634 | -
riboflavin synthase | 2 6,7-Dimethyl-8-(1-D-ribityl)lumazine [C_c] => 4-(1-D-Ribitylamino)-5-aminouracil [C_c] + Riboflavin [cytosol] | several | 2.5.1.9 | OG339_CHCC3053_03866 | -
L-proline transport via ABC system | L-Proline [C_e] + H2O [C_c] + ATP [C_c] => Phosphate [cytosol] + L-Proline [cytosol] + ADP [C_c] + H+ [C_c] | several | - | OG1084_CHCC3053_00571 and OG1059_CHCC13371_00263 | -
L-serine transport via ABC system | H2O [C_c] + ATP [C_c] + L-Serine [C_e] => L-Serine [C_c] + Phosphate [cytosol] + ADP [C_c] + H+ [C_c] | several | - | unknown gene and OG5174_CHCC3053_01404 | -
glycine hydroxymethyltransferase | L-Serine [C_c] + 5,6,7,8-Tetrahydrofolate [cytosol] => H2O [C_c] + 5,10-Methylenetetrahydrofolate [cytosol] + Glycine [C_c] | several | 2.1.2.1 | OG202_CHCC3053_00891 | -
N-Benzoylglycine amidohydrolase | H2O + N-Benzoylglycine <=> Benzoate + Glycine | C_c | 3.5.1.32 | OG1464_NP_267112.1 | -
L-serine deaminase (rev) | L-Serine [C_c] => Pyruvate [cytosol] + Ammonium [cytosol] | several | 4.3.1.17 | OG776_CHCC11553_01507 and OG658_CHCC10675_01882 | -
ATP synthase (four protons for one ATP) | Phosphate [cytosol] + ADP [C_c] + 4 H+ [C_e] <=> H2O [C_c] + ATP [C_c] + 3 H+ [C_c] | several | 3.6.3.14 | unknown gene and OG8146_CHCC3053_01311 | -
argininosuccinate synthase, reversible | L-Citrulline + L-Aspartate + ATP => Diphosphate + N(omega)-(L-Arginino)succinate + H+ + AMP | C_c | 6.3.4.5 | OG1088_CHCC6086_00465 | -
NADH dehydrogenase (ubiquinone-8 & 3.5 protons) | Ubiquinone-8 [C_c] + 4.5 H+ [C_c] + NADH [cytosol] => Ubiquinol-8 [C_c] + NAD+ [cytosol] + 3.5 H+ [C_e] | several | 1.6.5.3 | unknown gene and OG3149_CHCC12001_02533 | -
NADH dehydrogenase (demethylmenaquinone-8 & 0 protons) | H+ [C_c] + NADH [cytosol] + 2-Demethylmenaquinone 8 [C_c] => 2-Demethylmenaquinol 8 [C_c] + NAD+ [cytosol] | several | 1.6.5.3 | unknown gene and OG3149_CHCC12001_02533 | -
NALN6 | N-Acetyl-L-2-amino-6-oxopimelate + 2-Amino-3-phosphonopropanoate => N6-Acetyl-LL-2,6-diaminoheptanedioate + 3-Phosphonopyruvate | C_c | - | unknown gene or OG1465_CHCC2289_01482 | -
biotin-[acetyl-CoA-carboxylase] ligase | Biotin + H+ + ATP => Diphosphate + Biotinyl-5'-AMP | C_c | 6.3.4.15 | OG5627_CHCC3053_02511 | -
putrescine/ornithine antiporter | Putrescine [C_e] + Ornithine [C_c] <=> Ornithine [C_e] + Putrescine [C_c] | several | - | OG5207_CHCC3053_04487 | -
L-carnitine transport via ABC system | H2O [C_c] + ATP [C_c] + L-Carnitine [C_e] => ADP [C_c] + Phosphate [cytosol] + L-Carnitine [C_c] + H+ [C_c] | several | - | (unknown gene and OG5335_CHCC3053_02530 and OG6442_CHCC3053_02529) or (unknown gene and OG246_CHCC3053_02290) | -
Phosphatidylglycerol phosphate phosphatase (Saureus) | H2O [C_c] + 0.02 Phosphatidylglycerophosphate (Saureus) [C_c] => Phosphate [cytosol] + 0.02 Phosphatidylglycerol (Saureus) [C_c] | several | 3.1.3.27 | OG6445_CHCC3053_06049 | -
N-acetylglucosamine-6-phosphate deacetylase (reversible) | H2O [C_c] + N-Acetyl-D-glucosamine 6-phosphate [cytosol] <=> Acetate [C_c] + D-Glucosamine 6-phosphate [cytosol] | several | 3.5.1.25 | OG5397_CHCC3053_01105 | -
acetaldehyde dehydrogenase (acetylating) | Acetaldehyde [cytosol] + NAD+ [cytosol] + CoA [C_c] => Acetyl-CoA [cytosol] + H+ [C_c] + NADH [cytosol] | several | 1.2.1.10 | OG387_CHCC12076_02346 | -
Lactose transport via PEP:Pyr PTS | Lactose [C_e] + Phosphoenolpyruvate [cytosol] => Pyruvate [cytosol] + Lactose-6-phosphate [C_c] | several | - | OG1454_CHCC7249_01285 and OG1547_CHCC12087_01297 | -
_6-phospho-beta-galactosidase | H2O + Lactose-6-phosphate => D-Glucose + D-Galactose 6-phosphate | C_c | 3.2.1.85 | OG1458_CHCC11806_01924 | -
galactose-6-phosphate isomerase | D-Galactose 6-phosphate <=> D-Tagatose 6-phosphate | C_c | 5.3.1.26 | OG1498_CHCC11547_01819 and OG1542_CHCC2289_02387 | -
glycine transport via ABC system | Glycine [C_e] + H2O [C_c] + ATP [C_c] => Glycine [C_c] + Phosphate [cytosol] + ADP [C_c] + H+ [C_c] | several | - | unknown gene and OG5174_CHCC3053_01404 | -
UDP-N-acetylglucosamine 2-epimerase | UDP-N-acetyl-D-glucosamine <=> UDP-N-acetyl-D-mannosamine | C_c | 5.1.3.14 | OG5449_CHCC3053_04474 or unknown gene | -
glycerol teichoic acid synthesis (n=25, glucose sub) | N-Acetyl-D-glucosamine [cytosol] + 25 CDPglycerol [C_c] + 25 UDPglucose [C_c] + UDP-N-acetyl-D-mannosamine [C_c] => 26 UDP [C_c] + 25 CMP [cytosol] + glycerol teichoic acid (n=25), unlinked, glucose substituted [C_c] + 51 H+ [C_c] | several | - | unknown genes and (OG2930_NP_267075.1 or unknown gene) and OG5345_CHCC3053_02478 | -
glycerol techoic acid synthesis (D-ala, n=25) | N-Acetyl-D-glucosamine [cytosol] + 25 CDPglycerol [C_c] + 25 D-Alanine [C_c] + UDP-N-acetyl-D-mannosamine [C_c] + 25 ATP [C_c] => UDP [C_c] + 25 CMP [cytosol] + 25 Diphosphate [C_c] + glycerol teichoic acid (n=25), unlinked, D-ala substituted [C_c] + 26 H+ [C_c] + 25 AMP [C_c] | several | - | OG5345_CHCC3053_02478 and unknown gene and (OG2930_NP_267075.1 or unknown genes | -
glycerol teichoic acid synthesis (no sub, n=25) | N-Acetyl-D-glucosamine [cytosol] + 25 CDPglycerol [C_c] + UDP-N-acetyl-D-mannosamine [C_c] => UDP [C_c] + glycerol teichoic acid (n=25), unlinked, unsubstituted [C_c] + 26 H+ [C_c] + 25 CMP [cytosol] | several | - | unknown genes and (OG2930_NP_267075.1 or unknown gene) and OG5345_CHCC3053_02478 | -
nickel transport via ABC system | nickel [C_e] + H2O [C_c] + ATP [C_c] => Phosphate [cytosol] + nickel [cytosol] + ADP [C_c] + H+ [C_c] | several | 3.6.3.24 | OG5595_CHCC3053_02570 or unknown gene | -
NADH dehydrogenase (menaquinone-8 & 0 protons) | Menaquinone 8 [C_c] + H+ [C_c] + NADH [cytosol] => Menaquinol 8 [C_c] + NAD+ [cytosol] | several | 1.6.5.3 | unknown gene and OG3149_CHCC12001_02533 | -
NADH dehydrogenase (menaquinone-8 & 2 protons) | Menaquinone 8 [C_c] + 3 H+ [C_c] + NADH [cytosol] => Menaquinol 8 [C_c] + NAD+ [cytosol] + 2 H+ [C_e] | several | 1.6.5.3 | unknown gene and OG3149_CHCC12001_02533 | -
sn-Glycerol 3-phosphate transport via ABC system | H2O [C_c] + ATP [C_c] + Glycerol 3-phosphate [C_e] => Glycerol 3-phosphate [C_c] + Phosphate [cytosol] + ADP [C_c] + H+ [C_c] | several | 3.6.3.20 | unknown gene and OG546_CHCC6052_00872 | -
Cobalt transport via ABC system | H2O [C_c] + Co2+ [C_e] + ATP [C_c] => ADP [C_c] + Phosphate [cytosol] + Co2+ [cytosol] + H+ [C_c] | several | - | unknown gene or (OG1306_CHCC11806_01846 and OG1389_CHCC6086_01768) or (OG698_CHCC11553_01010 and OG271_CHCC3053_01243 and OG670_CHCC3053_01242) | -
_3-hydroxy-myristoyl-ACP synthesis | Malonyl-[acyl-carrier protein] [C_c] + NADPH [cytosol] + 2 H+ [C_c] + Dodecanoyl-ACP (n-C12:0ACP) [cytosol] => acyl carrier protein [cytosol] + CO2 [cytosol] + (R)-3-Hydroxytetradecanoyl-[acyl-carrier protein] [cytosol] + NADP+ [cytosol] | several | - | (unknown gene and OG593_CHCC10675_00782) and unknown gene | -
b-ketoacyl synthetase (Anteiso-C17:1) | 6 Malonyl-CoA [C_c] + 11 NADPH [cytosol] + 2-Methylbutanoyl-CoA [C_c] + 16 H+ [C_c] => 6 CO2 [cytosol] + 11 NADP+ [cytosol] + Fatty acid (Anteiso-C17:1) [C_c] + 5 H2O [C_c] + 7 CoA [C_c] | several | 2.3.1.41 | unknown gene and OG593_CHCC10675_00782 | -
b-ketoacyl synthetase (Iso-C17:0) | Isovaleryl-CoA [C_c] + 6 Malonyl-CoA [C_c] + 12 NADPH [cytosol] + 17 H+ [C_c] => 6 CO2 [cytosol] + 12 NADP+ [cytosol] + 5 H2O [C_c] + 7 CoA [C_c] + Fatty acid (Iso-C17:0) [C_c] | several | 2.3.1.41 | unknown gene and OG593_CHCC10675_00782 | -
b-ketoacyl synthetase (Anteiso-C17:0) | 6 Malonyl-CoA [C_c] + 12 NADPH [cytosol] + 2-Methylbutanoyl-CoA [C_c] + 17 H+ [C_c] => Fatty acid (Anteiso-C17:0) [C_c] + 6 CO2 [cytosol] + 12 NADP+ [cytosol] + 5 H2O [C_c] + 7 CoA [C_c] | several | 2.3.1.41 | unknown gene and OG593_CHCC10675_00782 | -
malic enzyme | L-Malate [C_c] + NAD+ [cytosol] => Pyruvate [cytosol] + NADH [cytosol] + CO2 [cytosol] | several | 1.1.1.38, 1.1.1.39 | OG5404_NP_267342.1 | -
Glycine betaine transport via ABC system | H2O [C_c] + ATP [C_c] + Glycine betaine [C_e] => ADP [C_c] + Phosphate [cytosol] + Glycine betaine [C_c] + H+ [C_c] | several | - | (unknown gene and OG163_CHCC3053_02289) or (OG1084_CHCC3053_00571 and OG1059_CHCC13371_00263) | -
choline transport via ABC system | Choline [C_e] + H2O [C_c] + ATP [C_c] => Phosphate [cytosol] + Choline [C_c] + ADP [C_c] + H+ [C_c] | several | - | (unknown gene and OG5335_CHCC3053_02530 and OG6442_CHCC3053_02529) or (unknown gene and OG246_CHCC3053_02290) | -
NADH dehydrogenase (ubiquinone-8 ) | H+ [C_c] + NADH [cytosol] + Ubiquinone-8 [C_c] => Ubiquinol-8 [C_c] + NAD+ [cytosol] | several | 1.6.5.3 | unknown gene and OG3149_CHCC12001_02533 | -
NADH dehydrogenase (demethylmenaquinone-8 & 2.8 protons) | 3.8 H+ [C_c] + NADH [cytosol] + 2-Demethylmenaquinone 8 [C_c] => 2-Demethylmenaquinol 8 [C_c] + 2.8 H+ [C_e] + NAD+ [cytosol] | several | 1.6.5.3 | unknown gene and OG3149_CHCC12001_02533 | -
adenosylcobyric acid synthase (glutamine-hydrolysing) | 4 L-Glutamine [C_c] + 4 H2O [C_c] + 4 ATP [C_c] + Adenosyl cobyrinate diamide [C_c] => 4 L-Glutamate [C_c] + adenosyl-cobyric acid [C_c] + 4 ADP [C_c] + 4 Phosphate [cytosol] + 4 H+ [C_c] | several | 6.3.5.10 | OG6248_CHCC3053_01300 | -

Genes: OG2930_NP_267075.1, OG5345_CHCC3053_02478, OG5126_CHCC3053_05620, OG2377_CHCC11877_02487, OG5174_CHCC3053_01404, OG593_CHCC10675_00782, OG5196_CHCC3053_06186, OG5713_CHCC3053_02505, OG6659_CHCC3053_01388, OG394_CHCC6086_00987, OG202_CHCC3053_00891, OG5449_CHCC3053_04474, OG5106_CHCC6086_02578, OG459_CHCC2289_01794, OG378_CHCC3370_01956, OG339_CHCC3053_03866, OG2655_CHCC6086_01383, OG2833_CHCC10675_02351, OG5080_CHCC6086_01565, OG1498_CHCC11547_01819, OG1542_CHCC2289_02387, OG450_CHCC12076_00415, OG477_llmg_1820, OG546_CHCC6052_00872, OG1770_CHCC10675_00114, OG1084_CHCC3053_00571, OG1059_CHCC13371_00263, OG776_CHCC11553_01507, OG658_CHCC10675_01882, OG8146_CHCC3053_01311, OG1088_CHCC6086_00465, OG3149_CHCC12001_02533, OG1465_CHCC2289_01482, OG1179_CHCC6086_00634, OG5627_CHCC3053_02511, OG5207_CHCC3053_04487, OG5335_CHCC3053_02530, OG6442_CHCC3053_02529, OG246_CHCC3053_02290, OG6445_CHCC3053_06049, OG5397_CHCC3053_01105, OG387_CHCC12076_02346, OG1454_CHCC7249_01285, OG1547_CHCC12087_01297, OG5595_CHCC3053_02570, OG1306_CHCC11806_01846, OG1389_CHCC6086_01768, OG698_CHCC11553_01010, OG271_CHCC3053_01243, OG670_CHCC3053_01242, OG5458_CHCC3053_05703, OG5404_NP_267342.1, OG1458_CHCC11806_01924, OG163_CHCC3053_02289, OG6248_CHCC3053_01300, OG1464_NP_267112.1

Subsystem: MetaDraft reactions bigg1-saur